A KEGG organism pathway
Organism: Microbacterium sp. BH-3-3-3 (Prokaryotes > Bacteria > Actinomycetota > Microbacterium)
Projected from a reference pathway through KEGG orthologs, so not all of it need apply to this organism.

Interactions and regulation (reference wiring, genes placed by orthology):
Orthophosphate is linked to BJP65_02265 [phoR]/BJP65_06155 [phoR] (relation type not given).
Orthophosphate is linked to BJP65_13980 [senX3]/BJP65_11110 [senX3] (relation type not given).
BJP65_13980 [senX3]/BJP65_11110 [senX3] activates BJP65_13985 [regX3] by phosphorylation.
BJP65_13985 [regX3] induces expression of BJP65_01090 [ALP], BJP65_13910 [pstS] and BJP65_13980 [senX3]/BJP65_11110 [senX3].
Potassium cation activates BJP65_08115 [kdpD].
BJP65_08115 [kdpD] activates BJP65_08120 [kdpE] by phosphorylation.
BJP65_08120 [kdpE] induces expression of BJP65_08095 [kdpA], BJP65_08100 [kdpB] and BJP65_08105 [kdpC].
BJP65_05370 [desK]/BJP65_09080 [desK] activates BJP65_05365 [desR]/BJP65_09075 [desR] by phosphorylation.
BJP65_04505 [mtrB] activates BJP65_04510 [mtrA] by phosphorylation.
BJP65_04510 [mtrA] induces expression of BJP65_08975 [dnaA].
BJP65_02470 [vanSAc] activates BJP65_02465 [vanRAc] by phosphorylation.
BJP65_02465 [vanRAc] induces expression of BJP65_07350 [vanY]/BJP65_02455 [vanY].

Genes:
BJP65_02265: hypothetical protein [K07636; EC 2.7.13.3]
BJP65_06155: hypothetical protein [K07636; EC 2.7.13.3]
BJP65_01090: alkaline phosphatase [K01077; EC 3.1.3.1]
BJP65_13980: two-component sensor histidine kinase [K07768; EC 2.7.13.3]
BJP65_11110: two-component sensor histidine kinase [K07768; EC 2.7.13.3]
BJP65_13985: DNA-binding response regulator [K07776]
BJP65_13910: phosphate-binding protein [K02040]
BJP65_08115: histidine kinase [K07646; EC 2.7.13.3]
BJP65_08120: DNA-binding response regulator [K07667]
BJP65_08095: potassium-transporting ATPase subunit A [K01546]
BJP65_08100: potassium-transporting ATPase subunit B [K01547; EC 7.2.2.6]
BJP65_08105: potassium-transporting ATPase subunit C [K01548]
BJP65_09305: hypothetical protein [K07793]
BJP65_11985: tripartite tricarboxylate transporter TctA [K07793]
BJP65_11980: hypothetical protein [K07794]
BJP65_11975: tricarboxylic transporter [K07795]
BJP65_02100: heme A synthase [K02259; EC 1.17.99.9]
BJP65_15655: serine protease [K08372; EC 3.4.21.-]
BJP65_04505: two-component sensor histidine kinase [K07654; EC 2.7.13.3]
BJP65_04510: DNA-binding response regulator [K07670]
BJP65_08975: chromosomal replication initiation protein DnaA [K02313]
BJP65_08620: hypothetical protein [K14205; EC 2.3.2.3]
BJP65_02470: hypothetical protein [K18351; EC 2.7.13.3]
BJP65_02465: DNA-binding response regulator [K18352]
BJP65_07350: hypothetical protein [K07260; EC 3.4.17.14]
BJP65_02455: hypothetical protein [K07260; EC 3.4.17.14]
BJP65_01900: CoA ester lyase [K01644; EC 4.1.3.34]
BJP65_12030: hypothetical protein [K01644; EC 4.1.3.34]
BJP65_05370: hypothetical protein [K07778; EC 2.7.13.3]
BJP65_09080: histidine kinase [K07778; EC 2.7.13.3]
BJP65_05365: DNA-binding response regulator [K07693]
BJP65_09075: DNA-binding response regulator [K07693]
BJP65_13685: pilus assembly protein CpaF [K02283; EC 7.4.2.8]
BJP65_13690: hypothetical protein [K12510]
BJP65_01070: type I glutamate--ammonia ligase [K01915; EC 6.3.1.2]
BJP65_01105: type I glutamate--ammonia ligase [K01915; EC 6.3.1.2]
BJP65_06995: glutamine synthetase [K01915; EC 6.3.1.2]
BJP65_10615: acetyl-CoA acetyltransferase [K00626; EC 2.3.1.9]
BJP65_15870: acetyl-CoA acetyltransferase [K00626; EC 2.3.1.9]
BJP65_12025: C4-dicarboxylate transporter DctA [K11103]
BJP65_00915: glutaminase A [K01425; EC 3.5.1.2]
BJP65_13140: cytochrome ubiquinol oxidase subunit I [K00425; EC 7.1.1.7]
BJP65_13135: cytochrome d ubiquinol oxidase subunit II [K00426; EC 7.1.1.7]
BJP65_09415: protein tyrosine phosphatase [K25307; EC 3.1.3.48]
BJP65_05965: hypothetical protein [K25307; EC 3.1.3.48]
BJP65_02895: glycosyl hydrolase family 5 [K01179; EC 3.2.1.4]
BJP65_06130: cellobiohydrolase [K01179; EC 3.2.1.4]

This pathway is Two-component system - Microbacterium sp. BH-3-3-3.
KEGG pathway mih02020
Class: Environmental Information Processing > Signal transduction

Two-component signal transduction systems enable bacteria to sense, respond, and adapt to changes in their environment or in their intracellular state. Each two-component system consists of a sensor protein-histidine kinase (HK) and a response regulator (RR). In the prototypical two-component pathway, the sensor HK phosphorylates its own conserved His residue in response to a signal(s) in the environment. Subsequently, the phosphoryl group of HK is transferred onto a specific Asp residue on the RR. The activated RR can then effect changes in cellular physiology, often by regulating gene expression. Two-component pathways thus often enable cells to sense and respond to stimuli by inducing changes in transcription.
